Pathway: Benzoate degradation - Chryseobacterium sp. POL2
KEGG pathway chrp00362
Organism: Chryseobacterium sp. POL2 (Prokaryotes > Bacteria > Bacteroidota > Chryseobacterium)
Genes are placed on KEGG's reference pathway by orthology. The organism may not use every step.
Only part of this genome's gene assignments is listed here.
Class: Metabolism > Xenobiotics biodegradation and metabolism

Reactions
- 3-Oxoadipyl-CoA => Succinyl-CoA + Acetyl-CoA. Succinyl-CoA + Acetyl-CoA <=> CoA + 3-Oxoadipyl-CoA (R00829, EC 2.3.1.174). Catalysed by 3-oxoadipyl-CoA thiolase: pcaF (G6R40_11985).
